Oxidative Phosphorylation in Spiroplasma sabaudiense Ar-1343
Subsystem of KBase model GCF_000565215.1, a genome-scale metabolic model of Spiroplasma sabaudiense Ar-1343. It holds 6 reactions and 4 genes.
The model file names no subsystems; reactions are grouped by the subsystem or pathway that their identifiers have in BiGG, VMH, KEGG or MetaCyc, so a group may be only a fragment of its pathway.

reaction | equation | compartment | EC | gene rule | PMID
NADH dehydrogenase (menaquinone-8 & 0 protons) | NADH + H+ + Menaquinone 8 => NAD + Menaquinol 8 | cytosol | 1.6.5.3 | SSABA_RS00830 | -
quinone reductase | NADH + H+ + 2-Demethylmenaquinone 8 => NAD + 2-Demethylmenaquinol 8 | cytosol | 1.6.5.2, 1.6.5.3 | SSABA_RS00830 | -
NADH dehydrogenase (demethylmenaquinone-8 & 2.8 protons) | NADH [cytosol] + 3.8 H+ [cytosol] + 2-Demethylmenaquinone 8 [cytosol] <=> NAD [cytosol] + 2.8 H+ [extracellular space] + 2-Demethylmenaquinol 8 [cytosol] | several | 1.6.5.3 | SSABA_RS01280 | -
lactate oxidation | L-Lactate + Ubiquinone-8 => Pyruvate + Ubiquinol-8 | cytosol | 1.1.2.3 | SSABA_RS04840 and SSABA_RS04835 | -
NADH dehydrogenase (menaquinone-8 & 2 protons) | NADH [cytosol] + 3 H+ [cytosol] + Menaquinone 8 [cytosol] => NAD [cytosol] + 2 H+ [extracellular space] + Menaquinol 8 [cytosol] | several | 1.6.5.3 | SSABA_RS01280 | -
L-Lactate dehydrogenase (menaquinone) | L-Lactate + Menaquinone 8 => Pyruvate + Menaquinol 8 | cytosol | 1.1.2.3 | SSABA_RS04840 and SSABA_RS04835 | -

Genes: SSABA_RS00830, SSABA_RS04840, SSABA_RS04835, SSABA_RS01280